# De Novo Triacylglycerol Biosynthesis TG(16:0/20:4(5Z,8Z,11Z,14Z)/22:5(7Z,10Z,13Z,16Z,19Z)) (SMP0065402, PW066412)

Organism: Mus musculus
Category: Metabolic

## Description
A triglyceride (TG, triacylglycerol, TAG, or triacylglyceride) is an ester derived from glycerol and three fatty acids. Triglycerides are the main constituents of body fat in humans and other animals, as well as vegetable fat. They are also present in the blood to enable the bidirectional transference of adipose fat and blood glucose from the liver, and are a major component of human skin oils (Wikipedia). De novo biosynthesis of triglycerides is also known as the phosphatidic acid pathway, and it is mainly associated with the liver and adipose tissue. All membrane-localized enzymes are coloured dark green in the image. First, dihydroxyacetone phosphate (or glycerone phosphate) from glycolysis is used by the cytosolic enzyme glycerol-3-phosphate dehydrogenase [NAD(+)] to synthesize sn-glycerol 3-phosphate. Second, the mitochondrial outer membrane enzyme glycerol-3-phosphate acyltransferase esterifies an acyl-group to the sn-1 position of sn-glycerol 3-phosphate to form 1-acyl-sn-glycerol 3-phosphate (lysophosphatidic acid or LPA). The next three steps are localized to the endoplasmic reticulum membrane. The enzyme 1-acyl-sn-glycerol-3-phosphate acyltransferase converts LPA into phosphatidic acid (1,2-diacyl-sn-glycerol 3-phosphate) by esterifying an acyl-group to the sn-2 position of the glycerol backbone. Next, magnesium-dependent phosphatidate phosphatase catalyzes the conversion of phosphatidic acid into diacylglycerol. Last, the enzyme diacylglycerol O-acyltransferase synthesizes triacylglycerol from diacylglycerol and a fatty acyl-CoA.

## Reactions
1. NADH + Dihydroxyacetone phosphate + Hydrogen Ion => NAD + Glycerol 3-phosphate; catalyst: Glycerol-3-phosphate dehydrogenase [NAD(+)], cytoplasmic (Gpd1)
2. Palmityl-CoA + Glycerol 3-phosphate => Coenzyme A + LPA(16:0/0:0); catalyst: Glycerol-3-phosphate acyltransferase 1, mitochondrial (Gpam)
3. Transport: LPA(16:0/0:0) [Mitochondrial Outer Membrane] => LPA(16:0/0:0) [Endoplasmic Reticulum Membrane]
4. Arachidonyl-CoA + LPA(16:0/0:0) => Coenzyme A + PA(16:0/20:4(5Z,8Z,11Z,14Z)); catalyst: 1-acyl-sn-glycerol-3-phosphate acyltransferase beta (Agpat2)
5. Water + PA(16:0/20:4(5Z,8Z,11Z,14Z)) => DG(16:0/20:4(5Z,8Z,11Z,14Z)/0:0) + Phosphate; catalyst: Phosphatidate phosphatase LPIN1 (Lpin1)
6. Clupanodonoyl-CoA + DG(16:0/20:4(5Z,8Z,11Z,14Z)/0:0) => Coenzyme A + TG(16:0/20:4(5Z,8Z,11Z,14Z)/22:5(7Z,10Z,13Z,16Z,19Z)); catalyst: Diacylglycerol O-acyltransferase 1 (Dgat1)

## Linked pathways
Glycolysis via Dihydroxyacetone phosphate

## Proteins
Diacylglycerol O-acyltransferase 1 (Dgat1, Q9Z2A7); Glycerol-3-phosphate acyltransferase 1, mitochondrial (Gpam, Q61586); Phosphatidate phosphatase LPIN1 (Lpin1, Q91ZP3); 1-acyl-sn-glycerol-3-phosphate acyltransferase beta (Agpat2, Q8K3K7); Glycerol-3-phosphate dehydrogenase [NAD(+)], cytoplasmic (Gpd1, P13707)

## Metabolites
Arachidonyl-CoA; Clupanodonoyl-CoA; Coenzyme A; DG(16:0/20:4(5Z,8Z,11Z,14Z)/0:0); Dihydroxyacetone phosphate; Glycerol 3-phosphate; Hydrogen Ion; LPA(16:0/0:0); NAD; NADH; PA(16:0/20:4(5Z,8Z,11Z,14Z)); Palmityl-CoA; Phosphate; TG(16:0/20:4(5Z,8Z,11Z,14Z)/22:5(7Z,10Z,13Z,16Z,19Z)); Water